168 (SBRG/bigg_models): Exchange and demand reactions
Organism: an organism or community that the file does not name
343 reactions.

Boundary reactions, extracellular, leaves the system: tetradecanoate (n-C14:0); L-Ascorbate; L-Asparagine; arsenite; L-Aspartate; Biotin; Butyrate (n-C4:0); butanesulfonate; Cobinamide; alpha-D-Galactose 1-phosphate; N-Acetyl-D-glucosamine(anhydrous)N-Acetylmuramic acid; L-Arabinose; Arbutin; aerobactin minus Fe3; Aerobactin; L-Arginine; (R)-Propane-1,2-diol; (S)-Propane-1,2-diol; 1,4-alpha-D-glucan; 1,5-Diaminopentane; 2',3'-Cyclic AMP; 2',3'-Cyclic CMP; 2',3'-Cyclic GMP; 2',3'-Cyclic UMP; 2,3-diaminopropionate; meso-2,6-Diaminoheptanedioate; 2-Dehydro-3-deoxy-D-gluconate; 3,4-Dihydroxyphenylacetaldehyde; 3'-AMP; 3'-cmp; 3'-GMP; 3-hydroxycinnamic acid; 3-Hydroxypropanoate; 3-(3-hydroxy-phenyl)propionate; 3'-UMP; 4-Aminobutanoate; 4-Hydroxyphenylacetaldehyde; 5-Dehydro-D-gluconate; 5-Methylthio-D-ribose; L-alanine-D-glutamate; L-alanine-D-glutamate-meso-2,6-diaminoheptanedioate; L-alanine-D-glutamate-meso-2,6-diaminoheptanedioate-D-alanine; L-alanine-L-glutamate; Acetate; Acetoacetate; Acetaldehyde; N-Acetyl-D-galactosamine; N-Acetyl-D-galactosamine 1-phosphate; N-Acetyl-D-glucosamine; N-Acetyl-D-glucosamine 1-phosphate; N-Acetyl-D-mannosamine; N-Acetylmuramate; N-Acetylneuraminate; 4-Amino-4-deoxy-L-arabinose modified core oligosaccharide lipid A; O-Acetyl-L-serine; Adenine; Adenosine; Adenosylcobalamin; silver; Agmatine; 2-Oxoglutarate; beta-Alanine; D-Alanine; L-Alanine; D-Alanyl-D-alanine; D-Allose; Allantoin; AMP; Cob(I)alamin; Cadmium; Cys-Gly; Choline; N,N'-diacetylchitobiose; Citrate; Chloramphenicol; CMP; core oligosaccharide lipid A; core oligosaccharide lipid A diphosphate; coprogen; coprogen unloaded (no Fe(III)); L-Carnitine; D-Carnitine; Cytosine; Cu+; Hydrogen cyanide; Cyanate; D-Cysteine; L-Cysteine; Cytidine; Deoxyadenosine; dAMP; Decanoate (n-C10:0); dCMP; Deoxycytidine; Dodecanoate (n-C12:0); dGMP; Deoxyguanosine; Dihydroxyacetone; dIMP; Deoxyinosine; Dimethyl sulfide; Dimethyl sulfoxide; Dopamine; doxorubicin; dTMP; dUMP; Deoxyuridine; (enterobacterial common antigen)x4 core oligosaccharide lipid A; phosphoethanolamine KDO(2)-lipid (A); Enterochelin; Ethanolamine; ethanesulfonate; Ethanol; D-Fructose 6-phosphate; Formaldehyde; Fe(III)dicitrate; ferric 2,3-dihydroxybenzoylserine; Fe(III)hydroxamate; Fe(III)hydoxamate, unloaded; Ferrichrome; Ferrichrome minus Fe(III); Fe-enterobactin; ferroxamine; ferroxamine minus Fe(3); Formate; D-Fructose; fructoselysine; D-Fructuronate; L-Fucose; Fumarate; fusidic acid; D-Glucose 1-phosphate; sn-Glycero-3-phosphocholine; sn-Glycero-3-phosphoethanolamine; Glycerophosphoglycerol; sn-Glycero-3-phospho-1-inositol; Glycerophosphoserine; D-Glucose 6-phosphate; D-Galactose; beta D-Galactose; D-Galactarate; D-Galactonate; L-Galactonate; Galactitol; D-Galacturonate; D-Glucosamine; D-Glucosamine 6-phosphate; gamma-butyrobetaine; GDP; D-Gluconate.

Boundary reactions, extracellular, leaves the system: D-Glucarate; D-Glucuronate; D-Glucuronate 1-phosphate; L-Glutamine; L-Glutamate; Glycine; D-Glyceraldehyde; Glycine betaine; Glycerol; (R)-Glycerate; Glycerol 2-phosphate; Glycerol 3-phosphate; Glycolate; GMP; Guanosine; Oxidized glutathione; Reduced glutathione; GTP; Guanine; H2; Hydrogen peroxide; Hydrogen sulfide; hepta-acylated core oligosaccharide lipid A (E. coli); hepta-acylated KDO(2)-lipid (A); Hexadecanoate (n-C16:0); Hexadecenoate (n-C16:1); Hg2+; L-Histidine; L-Homoserine; Hexanoate (n-C6:0); Hypoxanthine; L-Idonate; L-Isoleucine; IMP; Indole; myo-Inositol; Inosine; Isethionic acid; KDO(2)-lipid IV(A); D-Lactate; L-Lactate; Lactose; L-Leucine; KDO(2)-lipid (A); cold adapted KDO(2)-lipid (A); Lipoate; L-Lysine; L-Lyxose; D-Malate; L-Malate; Maltose; Maltohexaose; Maltopentaose; Maltotriose; Maltotetraose; D-Mannose; D-Mannose 6-phosphate; 2(alpha-D-Mannosyl)-D-glycerate; Melibiose; Methanol; D-Methionine; L-Methionine; Thiosulfate; L-methionine-R-sulfoxide; L-Methionine Sulfoxide; minocycline; myo-Inositol hexakisphosphate; S-Methyl-L-methionine; D-Mannitol; methanesulfonate; Nitrous oxide; Nicotinate; NMN; Nitric oxide; Nitrite; Nitrate; novobiocin; (O16 antigen)x4 core oligosaccharide lipid A; Superoxide anion; octadecanoate (n-C18:0); octadecenoate (n-C18:1); octanoate (n-C8:0); Ornithine; Orotate; Phenylacetaldehyde; Phenethylamine; L-Phenylalanine; Protoheme; (R)-Pantothenate; Propionate (n-C3:0); Propanal; Phenylpropanoate; Phosphonate; L-Proline; L-Prolinylglycine; psicoselysine; O-Phospho-L-serine; Putrescine; Pyridoxamine; Pyridoxal; Pyridoxine; Pyruvate; Quinate; alpha-D-Ribose 5-phosphate; rifampin; D-Ribose; L-Rhamnose; D-Sorbitol; D-Serine; L-Serine; Shikimate; sulfur dioxide; Sulfite; Spermidine; Succinate; Sucrose; sulfoacetate; D-tartrate; L-tartrate; Taurine; Thiocyanate; Thiamin; L-Threonine; L-Threonine O-3-phosphate; Thymine; Thymidine; trimethylamine; Trimethylamine N-oxide; Trehalose; L-Tryptophan; tetradecenoate (n-C14:1); tetracycline; Tyramine; L-Tyrosine; Phosphotyrosine; UDP-N-acetyl-D-glucosamine; UDP-N-acetyl-D-galactosamine; UDPglucose; UDPgalactose; UDP-D-glucuronate; UMP; Uracil; Urea; Uridine; L-Valine; Xanthine; Xanthosine 5'-phosphate; Xanthosine; D-Xylose; L-Xylulose.

Boundary reactions, extracellular, leaves the system: 3 Hydroxyphenylacetic acid; O6 antigen x4 core oligosaccharide lipid A; 3 Nitrotyramine; 6 Aminopenicillanic acid; 4 Hydroxyphenylacetic acid; Penicillin G; Phenylacetic acid; Salicin; D Galactosamine; Raffinose; D-Arabinose; 4-Hydroxyphenylacetate.

Boundary reactions, extracellular, both ways: Calcium; Chloride; CO2; Co2+; Cu2+; Fe2+; Fe3+; D-Glucose; H+; H2O; potassium; magnesium; Mn2+; Molybdate; Sodium; Ammonium; nickel; O2; Phosphate; Selenate; selenite; Sulfate; tungstate; Zinc.

Boundary reactions, cytosol, leaves the system: p-Cresol; 5'-deoxyribose; Aminoacetaldehyde; S-Adenosyl-4-methylthio-2-oxobutanoate; (2R,4S)-2-methyl-2,3,3,4-tetrahydroxytetrahydrofuran; Oxamate.

Boundary reactions, periplasm, leaves the system: 2 3 2'3' Tetrakis beta hydroxymyristoyl D glucosaminyl 1 6 beta D glucosamine 1 4' bisphosphate.